Lactobacillus fermentum CECT 5716 (Tjmoutinho/Lactobacillus): alpha-Linolenic acid metabolism
Organism: Limosilactobacillus fermentum CECT 5716
3 reactions and 1 gene.
The model file names no subsystems; reactions are grouped by the subsystem or pathway that their identifiers have in BiGG, VMH, KEGG or MetaCyc, so a group may be only a fragment of its pathway.

- NAD + 3-Hydroxy-OPC8-CoA <-> NADH + H+ + 3-Oxo-OPC8-CoA in the cytosol. rxn07680 (EC 1.1.1.211, 1.1.1.35), encoded by 712938_._3_._peg_._1200.
- NAD + 3-Hydroxy-OPC4-CoA <-> NADH + H+ + 3-Oxo-OPC4-CoA in the cytosol. rxn07688 (EC 1.1.1.211, 1.1.1.35), encoded by 712938_._3_._peg_._1200.
- NAD + 3-Hydroxy-OPC6-CoA <-> NADH + H+ + 3-Oxo-OPC6-CoA in the cytosol. rxn07684 (EC 1.1.1.211, 1.1.1.35), encoded by 712938_._3_._peg_._1200.